One subsystem of SRR9205715.asm1 (Gibbons-Lab/2021_microbiome_course_data), a genome-scale metabolic model of an organism or community that the file does not name: 6 reactions and 4 genes.
The model file names no subsystems; reactions are grouped by the subsystem or pathway that their identifiers have in BiGG, VMH, KEGG or MetaCyc, so a group may be only a fragment of its pathway.

- D-Galactose 6-phosphate ⇌ D-Tagatose 6-phosphate in the cytosol. Galactose-6-phosphate isomerase, no gene assigned. MetaNetX MNXR99928.
- CTP + D-Tagatose 6-phosphate → CDP + H+ + D-Tagatose 1,6-biphosphate in the cytosol. CT6PT, encoded by k141_140_47.
- D-Tagatose 6-phosphate + UTP → H+ + D-Tagatose 1,6-biphosphate + UDP in the cytosol. UT6PT, encoded by k141_140_47.
- Beta D-Galactose → D-Galactose in the cytosol. Aldose 1-epimerase (galactose) (EC 5.1.3.3), encoded by k141_149_3 or k141_14_74. Rhea 28675, 28676; MetaNetX MNXR99987.
- Alpha-D-Galactose 1-phosphate + H+ + UTP ⇌ Diphosphate + UDPgalactose in the cytosol. Galactose 1 phosphate uridylyltransferase (EC 2.7.7.10, 2.7.7.64), no gene assigned. Rhea 14209, 14210; KEGG R00502; MetaNetX MNXR100014.
- H2O + Raffinose → D-Galactose + Sucrose in the cytosol. Raffinose galactohydrolase (EC 3.2.1.22), encoded by k141_131_152. KEGG R01103, R06070; MetaNetX MNXR103419.

Genes: k141_140_47, k141_149_3, k141_14_74, k141_131_152

Subsystem: Galactose metabolism